CDP-diacylglycerol biosynthesis III in an organism or community that the file does not name
Subsystem of L_lactis_310 (DriesClose/Validation-PaRMMoSaHN), a genome-scale metabolic model of an organism or community that the file does not name. It holds 34 reactions and 3 genes.

- H+ + NADH + Glycerone-phosphate → NAD + Glycerol-3-phosphate in the cytosol. sn-Glycerol-3-phosphate:NAD+ 2-oxidoreductase (EC 1.1.1.8), encoded by MAHDIM_07610. KEGG R00842; MetaNetX MNXR99876.
- H+ + NADPH + Glycerone-phosphate → NADP + Glycerol-3-phosphate in the cytosol. sn-Glycerol-3-phosphate:NADP+ 2-oxidoreductase (EC 1.1.1.94), encoded by MAHDIM_07610. KEGG R00844; MetaNetX MNXR99877.
- Acyl-CoA + 2-Acyl-sn-glycerol 3-phosphate → H+ + CoA + 1,2-diacyl-sn-glycerol 3-phosphate in the cytosol. Acyl-CoA:2-acyl-sn-glycerol-3-phosphate O-acyltransferase (EC 2.3.1.51), encoded by MAHDIM_00875. KEGG R02242; MetaNetX MNXR107401.
- CTP + 1,2-diacyl-sn-glycerol 3-phosphate ⇌ PPi + H+ + CDP-diacylglycerol in the cytosol. CTP:phosphatidate cytidyltransferase (EC 2.7.7.41), encoded by MAHDIM_12135. KEGG R01799; MetaNetX MNXR107177.
- H+ + Dodecanoyl-ACP + 1-dodecanoyl-sn-glycerol 3-phosphate → ACP + 1,2-didodecanoyl-sn-glycerol 3-phosphate in the cytosol. 1-tetradecanoyl-sn-glycerol 3-phosphate O-acyltransferase (n-C12:0) (EC 2.3.1.51), encoded by MAHDIM_00875.
- H+ + Myristoyl-ACP + 1-tetradecanoyl-sn-glycerol 3-phosphate ⇌ ACP + 1,2-ditetradecanoyl-sn-glycerol 3-phosphate in the cytosol. 1-tetradecanoyl-sn-glycerol 3-phosphate O-acyltransferase (n-C14:0) (EC 2.3.1.51), encoded by MAHDIM_00875. MetaNetX MNXR120588.
- CTP + 1,2-ditetradecanoyl-sn-glycerol 3-phosphate → PPi + H+ + CDP-1,2-ditetradecanoylglycerol in the cytosol. CDP-diacylglycerol synthetase (n-C14:0) (EC 2.7.7.41), encoded by MAHDIM_12135.
- CTP + 1,2-didodecanoyl-sn-glycerol 3-phosphate → PPi + H+ + CDP-1,2-didodecanoylglycerol in the cytosol. CDP-diacylglycerol synthetase (n-C12:0) (EC 2.7.7.41), encoded by MAHDIM_12135.
- Tetradecenoyl-ACP + 1-tetradec-7-enoyl-sn-glycerol 3-phosphate → ACP + 1,2-ditetradec-7-enoyl-sn-glycerol 3-phosphate in the cytosol. 1-tetradec-7-enoyl-sn-glycerol 3-phosphate O-acyltransferase (n-C14:1) (EC 2.3.1.51), encoded by MAHDIM_00875.
- CTP + 1,2-ditetradec-7-enoyl-sn-glycerol 3-phosphate → PPi + H+ + CDP-1,2-ditetradec-7-enoylglycerol in the cytosol. CDP-diacylglycerol synthetase (n-C14:1) (EC 2.7.7.41), encoded by MAHDIM_12135.
- Palmitoyl-ACP + 1-hexadecanoyl-sn-glycerol 3-phosphate → ACP + 1,2-dihexadecanoyl-sn-glycerol 3-phosphate in the cytosol. 1-hexadecanoyl-sn-glycerol 3-phosphate O-acyltransferase (n-C16:0) (EC 2.3.1.51), encoded by MAHDIM_00875.
- CTP + 1,2-dihexadecanoyl-sn-glycerol 3-phosphate → PPi + H+ + CDP-1,2-dihexadecanoylglycerol in the cytosol. CDP-diacylglycerol synthetase (n-C16:0) (EC 2.7.7.41), encoded by MAHDIM_12135.
- Hexadecenoyl-ACP + 1-hexadec-9-enoyl-sn-glycerol 3-phosphate → ACP + 1,2-dihexadec-9-enoyl-sn-glycerol 3-phosphate in the cytosol. 1-hexadec-7-enoyl-sn-glycerol 3-phosphate O-acyltransferase (n-C16:1) (EC 2.3.1.51), encoded by MAHDIM_00875.
- CTP + 1,2-dihexadec-9-enoyl-sn-glycerol 3-phosphate → PPi + H+ + CDP-1,2-dihexadec-9-enoylglycerol in the cytosol. CDP-diacylglycerol synthetase (n-C16:1) (EC 2.7.7.41), encoded by MAHDIM_12135.
- H+ + Octadecanoyl-ACP + 1-octadecanoyl-sn-glycerol 3-phosphate → ACP + 1,2-dioctadecanoyl-sn-glycerol 3-phosphate in the cytosol. 1-octadecanoyl-sn-glycerol 3-phosphate O-acyltransferase (n-C18:0) (EC 2.3.1.51), encoded by MAHDIM_00875.
- CTP + 1,2-dioctadecanoyl-sn-glycerol 3-phosphate → PPi + H+ + CDP-1,2-dioctadecanoylglycerol in the cytosol. CDP-diacylglycerol synthetase (n-C18:0) (EC 2.7.7.41), encoded by MAHDIM_12135.
- Octadecenoyl-ACP + 1-octadec-11-enoyl-sn-glycerol 3-phosphate → ACP + 1,2-dioctadec-11-enoyl-sn-glycerol 3-phosphate in the cytosol. 1-octadec-7-enoyl-sn-glycerol 3-phosphate O-acyltransferase (n-C18:1) (EC 2.3.1.51), encoded by MAHDIM_00875.
- CTP + 1,2-dioctadec-11-enoyl-sn-glycerol 3-phosphate → PPi + H+ + CDP-1,2-dioctadec-11-enoylglycerol in the cytosol. CDP-diacylglycerol synthetase (n-C18:1) (EC 2.7.7.41), encoded by MAHDIM_12135.
- Palmitoyl-CoA + 1-hexadecanoyl-sn-glycerol 3-phosphate → CoA + 1,2-dihexadecanoyl-sn-glycerol 3-phosphate in the cytosol. palmitoyl-1-acylglycerol-3-phosphate O-acyltransferase (EC 2.3.1.51), encoded by MAHDIM_00875.
- H+ + Myristoyl-CoA + 1-tetradecanoyl-sn-glycerol 3-phosphate → CoA + 1,2-ditetradecanoyl-sn-glycerol 3-phosphate in the cytosol. myristoyl-1-acylglycerol-3-phosphate O-acyltransferase (EC 2.3.1.51), encoded by MAHDIM_00875. MetaNetX MNXR120587.
- H+ + strcoa + 1-octadecanoyl-sn-glycerol 3-phosphate → CoA + 1,2-dioctadecanoyl-sn-glycerol 3-phosphate in the cytosol. stearoyl-1-acylglycerol-3-phosphate O-acyltransferase (EC 2.3.1.51), encoded by MAHDIM_00875.
- fa11coa + 1-isoheptadecanoyl-sn-glycerol 3-phosphate → H+ + CoA + 1,2-diisoheptadecanoyl-sn-glycerol 3-phosphate in the cytosol. isoheptadecanoyl-1-acylglycerol-3-phosphate O-acyltransferase (EC 2.3.1.51), encoded by MAHDIM_00875.
- CTP + 1,2-diisoheptadecanoyl-sn-glycerol 3-phosphate ⇌ PPi + H+ + CDP-1,2-diisoheptadecanoylglycerol in the cytosol. isoheptadecanoyl-phosphatidate cytidylyltransferase (EC 2.7.7.41), encoded by MAHDIM_12135.
- fa12coa + 1-anteisoheptadecanoyl-sn-glycerol 3-phosphate → H+ + CoA + 1,2-dianteisoheptadecanoyl-sn-glycerol 3-phosphate in the cytosol. anteisoheptadecanoyl-1-acylglycerol-3-phosphate O-acyltransferase (EC 2.3.1.51), encoded by MAHDIM_00875.
- CTP + 1,2-dianteisoheptadecanoyl-sn-glycerol 3-phosphate ⇌ PPi + H+ + CDP-1,2-dianteisoheptadecanoylglycerol in the cytosol. anteisoheptadecanoyl-phosphatidate cytidylyltransferase (EC 2.7.7.41), encoded by MAHDIM_12135.
- fa1coa + 1-isotetradecanoyl-sn-glycerol 3-phosphate → H+ + CoA + 1,2-diisotetradecanoyl-sn-glycerol 3-phosphate in the cytosol. isotetradecanoyl-1-acylglycerol-3-phosphate O-acyltransferase (EC 2.3.1.51), encoded by MAHDIM_00875.
- CTP + 1,2-diisotetradecanoyl-sn-glycerol 3-phosphate ⇌ PPi + H+ + CDP-1,2-diisotetradecanoylglycerol in the cytosol. isotetradecanoyl-phosphatidate cytidylyltransferase (EC 2.7.7.41), encoded by MAHDIM_12135.
- fa3coa + 1-isopentadecanoyl-sn-glycerol 3-phosphate → H+ + CoA + 1,2-diisopentadecanoyl-sn-glycerol 3-phosphate in the cytosol. isopentadecanoyl-1-acylglycerol-3-phosphate O-acyltransferase (EC 2.3.1.51), encoded by MAHDIM_00875.
- CTP + 1,2-diisopentadecanoyl-sn-glycerol 3-phosphate ⇌ PPi + H+ + CDP-1,2-diisopentadecanoylglycerol in the cytosol. isopentadecanoyl-phosphatidate cytidylyltransferase (EC 2.7.7.41), encoded by MAHDIM_12135.
- fa4coa + 1-anteisopentadecanoyl-sn-glycerol 3-phosphate → H+ + CoA + 1,2-dianteisopentadecanoyl-sn-glycerol 3-phosphate in the cytosol. anteisopentadecanoyl-1-acylglycerol-3-phosphate O-acyltransferase (EC 2.3.1.51), encoded by MAHDIM_00875.
- CTP + 1,2-dianteisopentadecanoyl-sn-glycerol 3-phosphate ⇌ PPi + H+ + CDP-1,2-dianteisopentadecanoylglycerol in the cytosol. anteisopentadecanoyl-phosphatidate cytidylyltransferase (EC 2.7.7.41), encoded by MAHDIM_12135.
- fa6coa + 1-isohexadecanoyl-sn-glycerol 3-phosphate → H+ + CoA + 1,2-diisohexadecanoyl-sn-glycerol 3-phosphate in the cytosol. isohexadecanoyl-1-acylglycerol-3-phosphate O-acyltransferase (EC 2.3.1.51), encoded by MAHDIM_00875.
- CTP + 1,2-diisohexadecanoyl-sn-glycerol 3-phosphate ⇌ PPi + H+ + CDP-1,2-diisohexadecanoylglycerol in the cytosol. isohexadecanoyl-phosphatidate cytidylyltransferase (EC 2.7.7.41), encoded by MAHDIM_12135.
- CTP + 2-O-(3’-hydroxy)geranyl-3-O-geranyl-sn-glycerol → PPi + CDP-2-O-(3’-hydroxy)geranyl-3-O-geranyl-sn-glycerol in the cytosol. CDP-2-O-(3'-hydroxy)geranyl-3-O-geranyl-sn-glycerol synthase (EC 2.7.7.41), encoded by MAHDIM_12135.